A KEGG organism pathway
Organism: Roseibium aggregatum (Prokaryotes > Bacteria > Alphaproteobacteria > Roseibium)
Genes are placed on KEGG's reference pathway by orthology. The organism may not use every step.

## Reaction sequence 1
Step 1: Pyruvate => (S)-2-Acetolactate. (S)-2-Acetolactate + CO2 <=> 2 Pyruvate (R00226, EC 2.2.1.6). Catalysed by acetolactate synthase I/II/III large subunit: QUB73_09275, QUB73_10270, QUB73_23980, QUB73_24000, QUB73_25245; acetolactate synthase I/III small subunit: ilvN (QUB73_10265).
Step 2: (S)-2-Acetolactate <=> 3-Hydroxy-3-methyl-2-oxobutanoic acid (R05071, EC 1.1.1.86). Catalysed by ketol-acid reductoisomerase: ilvC (QUB73_10090).
Step 3: 3-Hydroxy-3-methyl-2-oxobutanoic acid => (R)-2,3-Dihydroxy-3-methylbutanoate. (R)-2,3-Dihydroxy-3-methylbutanoate + NADP+ <=> 3-Hydroxy-3-methyl-2-oxobutanoic acid + NADPH + H+ (R04440, EC 1.1.1.86). Catalysed by ketol-acid reductoisomerase: ilvC.
* Alternative to steps 2-3: (S)-2-Acetolactate => (R)-2,3-Dihydroxy-3-methylbutanoate. (R)-2,3-Dihydroxy-3-methylbutanoate + NADP+ <=> (S)-2-Acetolactate + NADPH + H+ (R04439, EC 1.1.1.86). Catalysed by ketol-acid reductoisomerase: ilvC.
Step 4: (R)-2,3-Dihydroxy-3-methylbutanoate => 3-Methyl-2-oxobutanoic acid. (R)-2,3-Dihydroxy-3-methylbutanoate <=> 3-Methyl-2-oxobutanoic acid + H2O (R04441, EC 4.2.1.9). Catalysed by dihydroxy-acid dehydratase: ilvD (QUB73_17475).
Step 5: 3-Methyl-2-oxobutanoic acid <=> L-Valine. L-Valine + 2-Oxoglutarate <=> 3-Methyl-2-oxobutanoic acid + L-Glutamate (R01214, EC 2.6.1.42). Catalysed by branched-chain amino acid aminotransferase: QUB73_08435, QUB73_12210.
Step 6: New starting compound: 2-Oxobutanoate => (S)-2-Aceto-2-hydroxybutanoate. Pyruvate + 2-Oxobutanoate <=> (S)-2-Aceto-2-hydroxybutanoate + CO2 (R08648, EC 2.2.1.6). Catalysed by acetolactate synthase I/II/III large subunit: QUB73_09275, QUB73_10270, QUB73_23980, QUB73_24000, QUB73_25245; acetolactate synthase I/III small subunit: ilvN.
Step 7: (S)-2-Aceto-2-hydroxybutanoate <=> (R)-3-Hydroxy-3-methyl-2-oxopentanoate (R05069, EC 1.1.1.86). Catalysed by ketol-acid reductoisomerase: ilvC.
Step 8: (R)-3-Hydroxy-3-methyl-2-oxopentanoate => (R)-2,3-Dihydroxy-3-methylpentanoate. (R)-2,3-Dihydroxy-3-methylpentanoate + NADP+ <=> (R)-3-Hydroxy-3-methyl-2-oxopentanoate + NADPH + H+ (R05068, EC 1.1.1.86). Catalysed by ketol-acid reductoisomerase: ilvC.
Step 9: (R)-2,3-Dihydroxy-3-methylpentanoate => (S)-3-Methyl-2-oxopentanoic acid. (R)-2,3-Dihydroxy-3-methylpentanoate <=> (S)-3-Methyl-2-oxopentanoic acid + H2O (R05070, EC 4.2.1.9). Catalysed by dihydroxy-acid dehydratase: ilvD.
Step 10: (S)-3-Methyl-2-oxopentanoic acid <=> L-Isoleucine. L-Isoleucine + 2-Oxoglutarate <=> (S)-3-Methyl-2-oxopentanoic acid + L-Glutamate (R02199, EC 2.6.1.42). Catalysed by branched-chain amino acid aminotransferase: QUB73_08435, QUB73_12210.

## Reaction sequence 2
Step 1: L-Aspartate => 4-Phospho-L-aspartate. ATP + L-Aspartate <=> ADP + 4-Phospho-L-aspartate (R00480, EC 2.7.2.4). Catalysed by aspartate kinase: QUB73_04455.
Step 2: 4-Phospho-L-aspartate => L-Aspartate 4-semialdehyde. L-Aspartate 4-semialdehyde + Orthophosphate + NADP+ <=> 4-Phospho-L-aspartate + NADPH + H+ (R02291, EC 1.2.1.11). Catalysed by aspartate-semialdehyde dehydrogenase: QUB73_03905.
Step 3: L-Aspartate 4-semialdehyde => (2S,4S)-4-Hydroxy-2,3,4,5-tetrahydrodipicolinate. L-Aspartate 4-semialdehyde + Pyruvate <=> (2S,4S)-4-Hydroxy-2,3,4,5-tetrahydrodipicolinate + H2O (R10147, EC 4.3.3.7). Catalysed by 4-hydroxy-tetrahydrodipicolinate synthase: QUB73_00125, dapA (QUB73_18975), dapA (QUB73_19145), QUB73_30465, QUB73_30840.
Step 4: (2S,4S)-4-Hydroxy-2,3,4,5-tetrahydrodipicolinate => 2,3,4,5-Tetrahydrodipicolinate. 2,3,4,5-Tetrahydrodipicolinate + NAD+ + H2O <=> (2S,4S)-4-Hydroxy-2,3,4,5-tetrahydrodipicolinate + NADH + H+ (R04198, EC 1.17.1.8). Catalysed by 4-hydroxy-tetrahydrodipicolinate reductase: dapB (QUB73_26415). Alternatively: 2,3,4,5-Tetrahydrodipicolinate + NADP+ + H2O <=> (2S,4S)-4-Hydroxy-2,3,4,5-tetrahydrodipicolinate + NADPH + H+ (R04199, EC 1.17.1.8). Catalysed by 4-hydroxy-tetrahydrodipicolinate reductase: dapB.
Step 5: 2,3,4,5-Tetrahydrodipicolinate => N-Succinyl-2-L-amino-6-oxoheptanedioate. Succinyl-CoA + 2,3,4,5-Tetrahydrodipicolinate + H2O <=> CoA + N-Succinyl-2-L-amino-6-oxoheptanedioate (R04365, EC 2.3.1.117). Catalysed by 2,3,4,5-tetrahydropyridine-2,6-dicarboxylate N-succinyltransferase: dapD (QUB73_24635).
Step 6: N-Succinyl-2-L-amino-6-oxoheptanedioate => N-Succinyl-LL-2,6-diaminoheptanedioate. N-Succinyl-LL-2,6-diaminoheptanedioate + 2-Oxoglutarate <=> N-Succinyl-2-L-amino-6-oxoheptanedioate + L-Glutamate (R04475, EC 2.6.1.17). Catalysed by acetylornithine/N-succinyldiaminopimelate aminotransferase: QUB73_22295; N-succinyldiaminopimelate aminotransferase: QUB73_02240, QUB73_12055.
Step 7: N-Succinyl-LL-2,6-diaminoheptanedioate => LL-2,6-Diaminoheptanedioate. N-Succinyl-LL-2,6-diaminoheptanedioate + H2O <=> Succinate + LL-2,6-Diaminoheptanedioate (R02734, EC 3.5.1.18). Catalysed by succinyl-diaminopimelate desuccinylase: QUB73_09450, QUB73_19440, dapE (QUB73_24645).
Step 8: LL-2,6-Diaminoheptanedioate <=> meso-2,6-Diaminoheptanedioate (R02735, EC 5.1.1.7). Catalysed by diaminopimelate epimerase: dapF (QUB73_02335).
Step 9: meso-2,6-Diaminoheptanedioate => L-Lysine. meso-2,6-Diaminoheptanedioate <=> L-Lysine + CO2 (R00451, EC 4.1.1.20). Catalysed by diaminopimelate decarboxylase: lysA (QUB73_02120).

## Reaction sequence 3
Step 1: 5-Phospho-alpha-D-ribose 1-diphosphate => 1-(5-Phospho-D-ribosyl)-ATP. 1-(5-Phospho-D-ribosyl)-ATP + Diphosphate <=> ATP + 5-Phospho-alpha-D-ribose 1-diphosphate (R01071, EC 2.4.2.17). Catalysed by ATP phosphoribosyltransferase: hisG (QUB73_23715); ATP phosphoribosyltransferase regulatory subunit: QUB73_23710.
Step 2: 1-(5-Phospho-D-ribosyl)-ATP => Phosphoribosyl-AMP. 1-(5-Phospho-D-ribosyl)-ATP + H2O <=> Phosphoribosyl-AMP + Diphosphate (R04035, EC 3.6.1.31). Catalysed by phosphoribosyl-ATP pyrophosphohydrolase: QUB73_01560.
Step 3: Phosphoribosyl-AMP => 5-(5-Phospho-D-ribosylaminoformimino)-1-(5-phosphoribosyl)-imidazole-4-carboxamide. Phosphoribosyl-AMP + H2O <=> 5-(5-Phospho-D-ribosylaminoformimino)-1-(5-phosphoribosyl)-imidazole-4-carboxamide (R04037, EC 3.5.4.19). Catalysed by phosphoribosyl-AMP cyclohydrolase: hisI (QUB73_12760).
Step 4: 5-(5-Phospho-D-ribosylaminoformimino)-1-(5-phosphoribosyl)-imidazole-4-carboxamide <=> N-(5'-Phospho-D-1'-ribulosylformimino)-5-amino-1-(5''-phospho-D-ribosyl)-4-imidazolecarboxamide (R04640, EC 5.3.1.16). Catalysed by phosphoribosylformimino-5-aminoimidazole carboxamide ribotide isomerase: hisA (QUB73_01570).
Step 5: N-(5'-Phospho-D-1'-ribulosylformimino)-5-amino-1-(5''-phospho-D-ribosyl)-4-imidazolecarboxamide => D-erythro-1-(Imidazol-4-yl)glycerol 3-phosphate. N-(5'-Phospho-D-1'-ribulosylformimino)-5-amino-1-(5''-phospho-D-ribosyl)-4-imidazolecarboxamide + L-Glutamine <=> D-erythro-1-(Imidazol-4-yl)glycerol 3-phosphate + 1-(5'-Phosphoribosyl)-5-amino-4-imidazolecarboxamide + L-Glutamate (R04558, EC 4.3.2.10). Catalysed by imidazole glycerol-phosphate synthase subunit HisF: hisF (QUB73_01565); imidazole glycerol-phosphate synthase subunit HisH: hisH (QUB73_01580).
Step 6: D-erythro-1-(Imidazol-4-yl)glycerol 3-phosphate => 3-(Imidazol-4-yl)-2-oxopropyl phosphate. D-erythro-1-(Imidazol-4-yl)glycerol 3-phosphate <=> 3-(Imidazol-4-yl)-2-oxopropyl phosphate + H2O (R03457, EC 4.2.1.19). Catalysed by imidazoleglycerol-phosphate dehydratase: hisB (QUB73_01590).
Step 7: 3-(Imidazol-4-yl)-2-oxopropyl phosphate => L-Histidinol phosphate. L-Histidinol phosphate + 2-Oxoglutarate <=> 3-(Imidazol-4-yl)-2-oxopropyl phosphate + L-Glutamate (R03243, EC 2.6.1.9). Catalysed by histidinol-phosphate aminotransferase: hisC (QUB73_01300), hisC (QUB73_02395).
Step 8: L-Histidinol phosphate => L-Histidinol. L-Histidinol phosphate + H2O <=> L-Histidinol + Orthophosphate (R03013, EC 3.1.3.15). Catalysed by histidinol-phosphatase: hisN (QUB73_05495), hisN (QUB73_08570).
Step 9: L-Histidinol => L-Histidinal. L-Histidinol + NAD+ <=> L-Histidinal + NADH + H+ (R03012, EC 1.1.1.23). Catalysed by histidinol dehydrogenase: hisD (QUB73_21025).
Step 10: L-Histidinal => L-Histidine. L-Histidinal + H2O + NAD+ <=> L-Histidine + NADH + H+ (R01163, EC 1.1.1.23). Catalysed by histidinol dehydrogenase: hisD.

## Reaction sequence 4
Step 1: Phosphoenolpyruvate + D-Erythrose 4-phosphate => 2-Dehydro-3-deoxy-D-arabino-heptonate 7-phosphate. Phosphoenolpyruvate + D-Erythrose 4-phosphate + H2O <=> 2-Dehydro-3-deoxy-D-arabino-heptonate 7-phosphate + Orthophosphate (R01826, EC 2.5.1.54). Catalysed by 3-deoxy-7-phosphoheptulonate synthase: QUB73_18315.
Step 2: 2-Dehydro-3-deoxy-D-arabino-heptonate 7-phosphate => 3-Dehydroquinate. 2-Dehydro-3-deoxy-D-arabino-heptonate 7-phosphate <=> 3-Dehydroquinate + Orthophosphate (R03083, EC 4.2.3.4). Catalysed by 3-dehydroquinate synthase: aroB (QUB73_03535).
Step 3: 3-Dehydroquinate => 3-Dehydroshikimate. 3-Dehydroquinate <=> 3-Dehydroshikimate + H2O (R03084, EC 4.2.1.10). Catalysed by 3-dehydroquinate dehydratase II: aroQ (QUB73_21895).
Step 4: 3-Dehydroshikimate => Shikimate. Shikimate + NADP+ <=> 3-Dehydroshikimate + NADPH + H+ (R02413, EC 1.1.1.25). Catalysed by shikimate dehydrogenase: QUB73_01760.
Step 5: Shikimate => Shikimate 3-phosphate. ATP + Shikimate <=> ADP + Shikimate 3-phosphate (R02412, EC 2.7.1.71). Catalysed by shikimate kinase: QUB73_03530.
Step 6: Shikimate 3-phosphate => 5-O-(1-Carboxyvinyl)-3-phosphoshikimate. Phosphoenolpyruvate + Shikimate 3-phosphate <=> Orthophosphate + 5-O-(1-Carboxyvinyl)-3-phosphoshikimate (R03460, EC 2.5.1.19). Catalysed by 3-phosphoshikimate 1-carboxyvinyltransferase: aroA (QUB73_25650).
Step 7: 5-O-(1-Carboxyvinyl)-3-phosphoshikimate => Chorismate. 5-O-(1-Carboxyvinyl)-3-phosphoshikimate <=> Chorismate + Orthophosphate (R01714, EC 4.2.3.5). Catalysed by chorismate synthase: aroC (QUB73_22600).

## Reaction sequence 5
Step 1: Chorismate => Anthranilate. Chorismate + Ammonia <=> Anthranilate + Pyruvate + H2O (R00985, EC 4.1.3.27). Catalysed by anthranilate synthase: QUB73_17445. Alternatively: Chorismate + L-Glutamine <=> Anthranilate + Pyruvate + L-Glutamate (R00986, EC 4.1.3.27). Catalysed by anthranilate synthase: QUB73_17445.
Step 2: Anthranilate => N-(5-Phospho-D-ribosyl)anthranilate. N-(5-Phospho-D-ribosyl)anthranilate + Diphosphate <=> Anthranilate + 5-Phospho-alpha-D-ribose 1-diphosphate (R01073, EC 2.4.2.18). Catalysed by anthranilate phosphoribosyltransferase: trpD (QUB73_14995).
Step 3: N-(5-Phospho-D-ribosyl)anthranilate <=> 1-(2-Carboxyphenylamino)-1-deoxy-D-ribulose 5-phosphate (R03509, EC 5.3.1.24). Catalysed by phosphoribosylanthranilate isomerase: QUB73_01675.
Step 4: 1-(2-Carboxyphenylamino)-1-deoxy-D-ribulose 5-phosphate => Indoleglycerol phosphate. 1-(2-Carboxyphenylamino)-1-deoxy-D-ribulose 5-phosphate <=> Indoleglycerol phosphate + CO2 + H2O (R03508, EC 4.1.1.48). Catalysed by indole-3-glycerol phosphate synthase: trpC (QUB73_14990).
Step 5: Indoleglycerol phosphate => L-Tryptophan. L-Serine + Indoleglycerol phosphate <=> L-Tryptophan + D-Glyceraldehyde 3-phosphate + H2O (R02722, EC 4.2.1.20). Catalysed by tryptophan synthase alpha chain: trpA (QUB73_01645); tryptophan synthase beta chain: trpB (QUB73_01670).

## Reaction sequence 6
Step 1: L-Glutamate => N-Acetyl-L-glutamate. Acetyl-CoA + L-Glutamate <=> CoA + N-Acetyl-L-glutamate (R00259, EC 2.3.1.1). Catalysed by glutamate N-acetyltransferase / amino-acid N-acetyltransferase: argJ (QUB73_04395).
Step 2: N-Acetyl-L-glutamate => N-Acetyl-L-glutamate 5-phosphate. ATP + N-Acetyl-L-glutamate <=> ADP + N-Acetyl-L-glutamate 5-phosphate (R02649, EC 2.7.2.8). Catalysed by acetylglutamate kinase: argB (QUB73_24520).
Step 3: N-Acetyl-L-glutamate 5-phosphate => N-Acetyl-L-glutamate 5-semialdehyde. N-Acetyl-L-glutamate 5-semialdehyde + Orthophosphate + NADP+ <=> N-Acetyl-L-glutamate 5-phosphate + NADPH + H+ (R03443, EC 1.2.1.38). Catalysed by N-acetyl-gamma-glutamyl-phosphate reductase: argC (QUB73_02295).
Step 4: N-Acetyl-L-glutamate 5-semialdehyde => N-Acetylornithine. N-Acetylornithine + 2-Oxoglutarate <=> N-Acetyl-L-glutamate 5-semialdehyde + L-Glutamate (R02283, EC 2.6.1.11). Catalysed by acetylornithine/N-succinyldiaminopimelate aminotransferase: QUB73_22295.
Step 5: N-Acetylornithine => L-Ornithine. N-Acetylornithine + H2O <=> Acetate + L-Ornithine (R00669, EC 3.5.1.16). Catalysed by acetylornithine deacetylase: argE (QUB73_01055), argE (QUB73_15710), QUB73_21880. Alternatively: N-Acetylornithine + L-Glutamate <=> L-Ornithine + N-Acetyl-L-glutamate (R02282, EC 2.3.1.35). Catalysed by glutamate N-acetyltransferase / amino-acid N-acetyltransferase: argJ.

## Reaction sequence 7
Step 1: Glycerone phosphate <=> D-Glyceraldehyde 3-phosphate. D-Glyceraldehyde 3-phosphate <=> Glycerone phosphate (R01015, EC 5.3.1.1). Catalysed by triosephosphate isomerase (TIM): tpiA (QUB73_15005).
Step 2: D-Glyceraldehyde 3-phosphate <=> 3-Phospho-D-glyceroyl phosphate. D-Glyceraldehyde 3-phosphate + Orthophosphate + NAD+ <=> 3-Phospho-D-glyceroyl phosphate + NADH + H+ (R01061, EC 1.2.1.12). Catalysed by glyceraldehyde 3-phosphate dehydrogenase (phosphorylating): gap (QUB73_05765), QUB73_08615, QUB73_23945.
Step 3: 3-Phospho-D-glyceroyl phosphate <=> 3-Phospho-D-glycerate. ATP + 3-Phospho-D-glycerate <=> ADP + 3-Phospho-D-glyceroyl phosphate (R01512, EC 2.7.2.3). Catalysed by phosphoglycerate kinase: QUB73_05745.
Step 4: 3-Phospho-D-glycerate <=> 2-Phospho-D-glycerate. 2-Phospho-D-glycerate <=> 3-Phospho-D-glycerate (R01518, EC 5.4.2.11). Catalysed by 2,3-bisphosphoglycerate-dependent phosphoglycerate mutase: QUB73_06795, QUB73_26410.
Step 5: 2-Phospho-D-glycerate <=> Phosphoenolpyruvate. 2-Phospho-D-glycerate <=> Phosphoenolpyruvate + H2O (R00658, EC 4.2.1.11). Catalysed by enolase 1/2/3: eno (QUB73_15545), eno (QUB73_28125).
Step 6: Phosphoenolpyruvate => Pyruvate. ATP + Pyruvate <=> ADP + Phosphoenolpyruvate (R00200, EC 2.7.1.40). Catalysed by pyruvate kinase: pyk (QUB73_05530).

## Reaction sequence 8
Step 1: L-Aspartate => 4-Phospho-L-aspartate. Reaction R00480 (QUB73_04455), as in step 1 of reaction sequence 2.
Step 2: 4-Phospho-L-aspartate => L-Aspartate 4-semialdehyde. Reaction R02291 (QUB73_03905), as in step 2 of reaction sequence 2.
Step 3: L-Aspartate 4-semialdehyde => L-Homoserine. L-Homoserine + NAD+ <=> L-Aspartate 4-semialdehyde + NADH + H+ (R01773, EC 1.1.1.3). Catalysed by homoserine dehydrogenase: QUB73_16800. Alternatively: L-Homoserine + NADP+ <=> L-Aspartate 4-semialdehyde + NADPH + H+ (R01775, EC 1.1.1.3). Catalysed by homoserine dehydrogenase: QUB73_16800.
Step 4: L-Homoserine => O-Phospho-L-homoserine. ATP + L-Homoserine <=> ADP + O-Phospho-L-homoserine (R01771, EC 2.7.1.39). Catalysed by homoserine kinase type II: thrB (QUB73_23285).
Step 5: O-Phospho-L-homoserine => L-Threonine. O-Phospho-L-homoserine + H2O <=> L-Threonine + Orthophosphate (R01466, EC 4.2.3.1). Catalysed by threonine synthase: thrC (QUB73_23315).

## Reaction sequence 9
Step 1: D-Fructose 6-phosphate + D-Glyceraldehyde 3-phosphate <=> D-Erythrose 4-phosphate + D-Xylulose 5-phosphate (R01067, EC 2.2.1.1). Catalysed by transketolase: tkt (QUB73_05770), tkt (QUB73_28960).
Step 2: D-Erythrose 4-phosphate + D-Fructose 6-phosphate <=> Sedoheptulose 7-phosphate + D-Glyceraldehyde 3-phosphate. Sedoheptulose 7-phosphate + D-Glyceraldehyde 3-phosphate <=> D-Erythrose 4-phosphate + D-Fructose 6-phosphate (R08575, EC 2.2.1.2). Catalysed by transaldolase: fsa (QUB73_04665), fsa (QUB73_25895).
Step 3: Sedoheptulose 7-phosphate + D-Glyceraldehyde 3-phosphate <=> D-Ribose 5-phosphate + D-Xylulose 5-phosphate (R01641, EC 2.2.1.1). Catalysed by transketolase: tkt.
Step 4: D-Xylulose 5-phosphate <=> D-Ribulose 5-phosphate. D-Ribulose 5-phosphate <=> D-Xylulose 5-phosphate (R01529, EC 5.1.3.1). Catalysed by ribulose-phosphate 3-epimerase: rpe (QUB73_11770).
Step 5: D-Ribulose 5-phosphate <=> D-Ribose 5-phosphate. D-Ribose 5-phosphate <=> D-Ribulose 5-phosphate (R01056, EC 5.3.1.6). Catalysed by ribose 5-phosphate isomerase A: rpiA (QUB73_18355).

## Reaction sequence 10
Step 1: 3-Phospho-D-glycerate <=> 3-Phosphonooxypyruvate. 3-Phospho-D-glycerate + NAD+ <=> 3-Phosphonooxypyruvate + NADH + H+ (R01513, EC 1.1.1.95). Catalysed by D-3-phosphoglycerate dehydrogenase / 2-oxoglutarate reductase: serA (QUB73_05905), serA (QUB73_10250).
Step 2: 3-Phosphonooxypyruvate <=> O-Phospho-L-serine. O-Phospho-L-serine + 2-Oxoglutarate <=> 3-Phosphonooxypyruvate + L-Glutamate (R04173, EC 2.6.1.52). Catalysed by phosphoserine aminotransferase: QUB73_05900.
Step 3: O-Phospho-L-serine => L-Serine. O-Phospho-L-serine + H2O <=> L-Serine + Orthophosphate (R00582, EC 3.1.3.3). Catalysed by phosphoserine phosphatase: serB (QUB73_09980).

## Reaction sequence 11
Step 1: Oxaloacetate + Acetyl-CoA => Citrate. Citrate + CoA <=> Acetyl-CoA + H2O + Oxaloacetate (R00351, EC 2.3.3.1). Catalysed by citrate synthase: QUB73_01175, QUB73_01180, gltA (QUB73_14670).
Step 2: Citrate => Isocitrate. Citrate <=> cis-Aconitate + H2O (R01325, EC 4.2.1.3). Catalysed by aconitate hydratase 2 / 2-methylisocitrate dehydratase: QUB73_03320; aconitate hydratase A / 2-methylisocitrate dehydratase: acnA (QUB73_03315), acnA (QUB73_30395). Then: Isocitrate <=> cis-Aconitate + H2O (R01900, EC 4.2.1.3). Catalysed by aconitate hydratase 2 / 2-methylisocitrate dehydratase: QUB73_03320; aconitate hydratase A / 2-methylisocitrate dehydratase: acnA. Alternatively: Citrate <=> Isocitrate (R01324, EC 4.2.1.3). Catalysed by aconitate hydratase 2 / 2-methylisocitrate dehydratase: QUB73_03320; aconitate hydratase A / 2-methylisocitrate dehydratase: acnA.
Step 3: Isocitrate => 2-Oxoglutarate. Isocitrate + NADP+ <=> Oxalosuccinate + NADPH + H+ (R01899, EC 1.1.1.42). Catalysed by isocitrate dehydrogenase: QUB73_11365, QUB73_11440. Then: Oxalosuccinate <=> 2-Oxoglutarate + CO2 (R00268, EC 1.1.1.42). Catalysed by isocitrate dehydrogenase: QUB73_11365, QUB73_11440. Alternatively: Isocitrate + NADP+ <=> 2-Oxoglutarate + CO2 + NADPH + H+ (R00267, EC 1.1.1.42). Catalysed by isocitrate dehydrogenase: QUB73_11365, QUB73_11440.

## Reaction sequence 12
Step 1: L-Glutamate => L-Glutamyl 5-phosphate. ATP + L-Glutamate <=> ADP + L-Glutamyl 5-phosphate (R00239, EC 2.7.2.11). Catalysed by glutamate 5-kinase: proB (QUB73_21640).
Step 2: L-Glutamyl 5-phosphate => L-Glutamate 5-semialdehyde. L-Glutamate 5-semialdehyde + Orthophosphate + NADP+ <=> L-Glutamyl 5-phosphate + NADPH + H+ (R03313, EC 1.2.1.41). Catalysed by glutamate-5-semialdehyde dehydrogenase: QUB73_21635.
Step 3: L-Glutamate 5-semialdehyde => (S)-1-Pyrroline-5-carboxylate. L-Glutamate 5-semialdehyde <=> (S)-1-Pyrroline-5-carboxylate + H2O (R03314). Non-enzymatic.
Step 4: (S)-1-Pyrroline-5-carboxylate => L-Proline. L-Proline + NADP+ <=> (S)-1-Pyrroline-5-carboxylate + NADPH + H+ (R01251, EC 1.5.1.2). Catalysed by pyrroline-5-carboxylate reductase: QUB73_04845, proC (QUB73_08395).

## Reaction sequence 13
Step 1: Carbamoyl phosphate + L-Ornithine => L-Citrulline. Carbamoyl phosphate + L-Ornithine <=> Orthophosphate + L-Citrulline (R01398, EC 2.1.3.3). Catalysed by ornithine carbamoyltransferase: argF (QUB73_22290).
Step 2: L-Citrulline + L-Aspartate => N-(L-Arginino)succinate. ATP + L-Citrulline + L-Aspartate <=> AMP + Diphosphate + N-(L-Arginino)succinate (R01954, EC 6.3.4.5). Catalysed by argininosuccinate synthase: QUB73_03680.
Step 3: N-(L-Arginino)succinate => L-Arginine + Fumarate. N-(L-Arginino)succinate <=> Fumarate + L-Arginine (R01086, EC 4.3.2.1). Catalysed by argininosuccinate lyase: argH (QUB73_02110).

## Reaction sequence 14
Step 1: L-Serine => O-Acetyl-L-serine. L-Serine + Acetyl-CoA <=> O-Acetyl-L-serine + CoA (R00586, EC 2.3.1.30). Catalysed by serine O-acetyltransferase: cysE (QUB73_12680).
Step 2: O-Acetyl-L-serine + Hydrogen sulfide => L-Cysteine. O-Acetyl-L-serine + Hydrogen sulfide <=> L-Cysteine + Acetate (R00897, EC 2.5.1.47). Catalysed by cysteine synthase: QUB73_11020.

## Reaction sequence 15 (genes listed for only part of it)
Step 1: L-Aspartate => 4-Phospho-L-aspartate. Reaction R00480 (QUB73_04455), as in step 1 of reaction sequence 2.
Step 2: 4-Phospho-L-aspartate => L-Aspartate 4-semialdehyde. Reaction R02291 (QUB73_03905), as in step 2 of reaction sequence 2.
Step 3: L-Aspartate 4-semialdehyde => L-Homoserine. Reaction R01773 (QUB73_16800), as in step 3 of reaction sequence 8. Alternatively: Reaction R01775 (QUB73_16800), as in step 3 of reaction sequence 8.
Step 4: L-Homoserine => O-Succinyl-L-homoserine. Succinyl-CoA + L-Homoserine <=> CoA + O-Succinyl-L-homoserine (R01777, EC 2.3.1.46). Catalysed by homoserine O-acetyltransferase/O-succinyltransferase: QUB73_02385, QUB73_30690.
Step 5: O-Succinyl-L-homoserine => L-Cystathionine. Reaction R03260. No gene is listed for this step.
Step 6: From the product of step 3: L-Homoserine => O-Phospho-L-homoserine. Reaction R01771 (thrB), as in step 4 of reaction sequence 8.
Step 7: O-Phospho-L-homoserine => L-Cystathionine. Reaction R13363. No gene is listed for this step.
Step 8: L-Cystathionine => L-Homocysteine. L-Cystathionine + H2O <=> L-Homocysteine + Ammonia + Pyruvate (R01286, EC 4.4.1.13). Catalysed by cysteine-S-conjugate beta-lyase: metC (QUB73_16370).
Step 9: L-Homocysteine => L-Methionine. 5-Methyltetrahydrofolate + L-Homocysteine <=> Tetrahydrofolate + L-Methionine (R00946, EC 2.1.1.13). Catalysed by 5-methyltetrahydrofolate--homocysteine methyltransferase: metH (QUB73_11855), bmt (QUB73_16905), QUB73_18530.

## Reaction sequence 16
Step 1: Chorismate <=> Prephenate (R01715, EC 5.4.99.5). Catalysed by chorismate mutase: QUB73_01885; chorismate mutase: aroQ (QUB73_11390).
Step 2: Prephenate => Phenylpyruvate. Prephenate <=> Phenylpyruvate + H2O + CO2 (R01373, EC 4.2.1.51). Catalysed by prephenate dehydratase: QUB73_26210.
Step 3: Phenylpyruvate => L-Phenylalanine. L-Phenylalanine + 2-Oxoglutarate <=> Phenylpyruvate + L-Glutamate (R00694, EC 2.6.1.1, 2.6.1.9). Catalysed by aspartate aminotransferase: QUB73_02855, QUB73_08900; histidinol-phosphate aminotransferase: hisC.

## Reaction sequence 17 (genes listed for only part of it)
Step 1: Pyruvate => (R)-2-Methylmalate. Reaction R07399. No gene is listed for this step.
Step 2: (R)-2-Methylmalate => 2-Methylmaleate. (R)-2-Methylmalate <=> 2-Methylmaleate + H2O (R03896, EC 4.2.1.35). Catalysed by 3-isopropylmalate/(R)-2-methylmalate dehydratase large subunit: leuC (QUB73_01915); 3-isopropylmalate/(R)-2-methylmalate dehydratase small subunit: leuD (QUB73_02300).
Step 3: 2-Methylmaleate => D-erythro-3-Methylmalate. 2-Methylmaleate + H2O <=> D-erythro-3-Methylmalate (R03898, EC 4.2.1.35). Catalysed by 3-isopropylmalate/(R)-2-methylmalate dehydratase large subunit: leuC; 3-isopropylmalate/(R)-2-methylmalate dehydratase small subunit: leuD.
Step 4: D-erythro-3-Methylmalate => 2-Oxobutanoate. 2-Oxobutanoate + CO2 + NADH + H+ <=> D-erythro-3-Methylmalate + NAD+ (R00994, EC 1.1.1.85). Catalysed by 3-isopropylmalate dehydrogenase: leuB (QUB73_03980), QUB73_20885.

## Further reactions
* N-Acetyl-L-citrulline => L-Citrulline. N-Acetyl-L-citrulline + H2O <=> Acetate + L-Citrulline (R09107, EC 3.5.1.16). Catalysed by acetylornithine deacetylase: argE, QUB73_21880.
* L-Threonine => 2-Oxobutanoate. L-Threonine <=> 2-Oxobutanoate + Ammonia (R00996, EC 4.3.1.19). Catalysed by threonine dehydratase: QUB73_10550, eutB (QUB73_15720), QUB73_18855, QUB73_23800.
* L-Methionine => S-Adenosyl-L-methionine. Orthophosphate + Diphosphate + S-Adenosyl-L-methionine <=> ATP + L-Methionine + H2O (R00177, EC 2.5.1.6). Catalysed by S-adenosylmethionine synthetase: metK (QUB73_09065), metK (QUB73_26475).
* L-Cystathionine => L-Cysteine. L-Cystathionine + H2O <=> L-Cysteine + Ammonia + 2-Oxobutanoate (R01001, EC 4.4.1.1). Catalysed by cystathionine gamma-lyase: QUB73_17140.
* L-Arginine => L-Ornithine + Urea. L-Arginine + H2O <=> L-Ornithine + Urea (R00551, EC 3.5.3.1). Catalysed by arginase: rocF (QUB73_01615).
* D-Fructose 1,6-bisphosphate <=> D-Glyceraldehyde 3-phosphate. D-Fructose 1,6-bisphosphate <=> Glycerone phosphate + D-Glyceraldehyde 3-phosphate (R01068, EC 4.1.2.13). Catalysed by fructose-bisphosphate aldolase, class II: fba (QUB73_05735), fba (QUB73_28935).
* Prephenate => 3-(4-Hydroxyphenyl)pyruvate. Prephenate + NAD+ <=> 3-(4-Hydroxyphenyl)pyruvate + CO2 + NADH + H+ (R01728, EC 1.3.1.12). Catalysed by cyclohexadieny/prephenate dehydrogenase: QUB73_02400.
* 3-(4-Hydroxyphenyl)pyruvate => L-Tyrosine. L-Tyrosine + 2-Oxoglutarate <=> 3-(4-Hydroxyphenyl)pyruvate + L-Glutamate (R00734, EC 2.6.1.1, 2.6.1.9). Catalysed by aspartate aminotransferase: QUB73_02855, QUB73_08900; histidinol-phosphate aminotransferase: hisC.
* L-Arogenate => L-Tyrosine. L-Arogenate + NAD+ <=> L-Tyrosine + CO2 + NADH + H+ (R00732, EC 1.3.1.43). Catalysed by cyclohexadieny/prephenate dehydrogenase: QUB73_02400.
* L-Arogenate => L-Phenylalanine. L-Arogenate <=> L-Phenylalanine + H2O + CO2 (R00691, EC 4.2.1.51). Catalysed by prephenate dehydratase: QUB73_26210.
* D-Ribose 5-phosphate => 5-Phospho-alpha-D-ribose 1-diphosphate. ATP + D-Ribose 5-phosphate <=> AMP + 5-Phospho-alpha-D-ribose 1-diphosphate (R01049, EC 2.7.6.1). Catalysed by ribose-phosphate pyrophosphokinase: QUB73_08355.
* Pyruvate => Oxaloacetate. ATP + Pyruvate + HCO3- <=> ADP + Orthophosphate + Oxaloacetate (R00344, EC 6.4.1.1). Catalysed by pyruvate carboxylase: pyc (QUB73_02635).
* 3-Methyl-2-oxobutanoic acid => alpha-Isopropylmalate. alpha-Isopropylmalate + CoA <=> Acetyl-CoA + 3-Methyl-2-oxobutanoic acid + H2O (R01213, EC 2.3.3.13). Catalysed by 2-isopropylmalate synthase: QUB73_10015, cimA (QUB73_18240).
* alpha-Isopropylmalate => (2R,3S)-3-Isopropylmalate. (2R,3S)-3-Isopropylmalate <=> alpha-Isopropylmalate (R10170, EC 4.2.1.33). Catalysed by 3-isopropylmalate/(R)-2-methylmalate dehydratase large subunit: leuC; 3-isopropylmalate/(R)-2-methylmalate dehydratase small subunit: leuD.
* (2R,3S)-3-Isopropylmalate => 4-Methyl-2-oxopentanoate. (2R,3S)-3-Isopropylmalate + NAD+ <=> 4-Methyl-2-oxopentanoate + CO2 + NADH + H+ (R10052, EC 1.1.1.85). Catalysed by 3-isopropylmalate dehydrogenase: leuB, QUB73_20885.
* L-Aspartate <=> Oxaloacetate. L-Aspartate + 2-Oxoglutarate <=> Oxaloacetate + L-Glutamate (R00355, EC 2.6.1.1). Catalysed by aspartate aminotransferase: QUB73_02855, QUB73_08900.
* L-Aspartate => L-Asparagine. ATP + L-Aspartate + L-Glutamine + H2O <=> AMP + Diphosphate + L-Asparagine + L-Glutamate (R00578, EC 6.3.5.4). Catalysed by asparagine synthase (glutamine-hydrolysing): QUB73_12615.
* L-Glutamate => L-Glutamine. ATP + L-Glutamate + Ammonia <=> ADP + Orthophosphate + L-Glutamine (R00253, EC 6.3.1.2). Catalysed by glutamine synthetase: QUB73_06845, glnA (QUB73_14320), QUB73_24165, QUB73_24175.
* L-Glutamine => L-Glutamate. 2 L-Glutamate + NADP+ <=> L-Glutamine + 2-Oxoglutarate + NADPH + H+ (R00114, EC 1.4.1.13). Catalysed by glutamate synthase (NADPH) large chain: gltB (QUB73_05450); glutamate synthase (NADPH) small chain: QUB73_05445.
* L-Threonine <=> Glycine. L-Threonine <=> Glycine + Acetaldehyde (R00751, EC 4.1.2.48). Catalysed by threonine aldolase: QUB73_05475.
* Glycine <=> L-Serine. 5,10-Methylenetetrahydrofolate + Glycine + H2O <=> Tetrahydrofolate + L-Serine (R00945, EC 2.1.2.1). Catalysed by glycine hydroxymethyltransferase: glyA (QUB73_18810), QUB73_21970.
* L-Serine => Pyruvate. L-Serine <=> Pyruvate + Ammonia (R00220, EC 4.3.1.17, 4.3.1.19). Catalysed by L-serine dehydratase: QUB73_24395; threonine dehydratase: QUB73_10550, eutB, QUB73_18855, QUB73_23800.
* L-Ornithine => L-Proline. L-Ornithine <=> L-Proline + Ammonia (R00671, EC 4.3.1.12). Catalysed by ornithine cyclodeaminase: QUB73_01610.
* (S)-1-Pyrroline-5-carboxylate => L-Proline. L-Proline + NAD+ <=> (S)-1-Pyrroline-5-carboxylate + NADH + H+ (R01248, EC 1.5.1.2). Catalysed by pyrroline-5-carboxylate reductase: QUB73_04845, proC.
* O-Phospho-L-serine => L-Cysteine. O-Phospho-L-serine + Hydrogen sulfide <=> L-Cysteine + Orthophosphate (R07274, EC 2.5.1.47). Catalysed by cysteine synthase: QUB73_11020.
* L-Histidinol => L-Histidine. L-Histidinol + 2 NAD+ + H2O <=> L-Histidine + 2 NADH + 2 H+ (R01158, EC 1.1.1.23). Catalysed by histidinol dehydrogenase: hisD.
* L-Leucine <=> 4-Methyl-2-oxopentanoate. L-Leucine + 2-Oxoglutarate <=> 4-Methyl-2-oxopentanoate + L-Glutamate (R01090, EC 2.6.1.42). Catalysed by branched-chain amino acid aminotransferase: QUB73_08435, QUB73_12210.

This pathway is Biosynthesis of amino acids - Roseibium aggregatum.
KEGG pathway ragg01230
Class: Pathway map

## Modules complete in this genome
* Valine/isoleucine biosynthesis, pyruvate => valine / 2-oxobutanoate => isoleucine (M00019)
* Serine biosynthesis, glycerate-3P => serine (M00020)
* Cysteine biosynthesis, serine => cysteine (M00021)
* Shikimate pathway, phosphoenolpyruvate + erythrose-4P => chorismate (M00022)
* Tryptophan biosynthesis, chorismate => tryptophan (M00023)
* Histidine biosynthesis, PRPP => histidine (M00026)
* Ornithine biosynthesis, glutamate => ornithine (M00028)
* Citrate cycle, first carbon oxidation, oxaloacetate => 2-oxoglutarate (M00010)
* Glycolysis, core module involving three-carbon compounds (M00002)
* PRPP biosynthesis, ribose-5P => PRPP (M00005)
* Pentose phosphate pathway, non-oxidative phase, fructose-6P => ribose-5P (M00007)
* Proline biosynthesis, glutamate => proline (M00015)
* Lysine biosynthesis, succinyl-DAP pathway, aspartate => lysine (M00016)
* Threonine biosynthesis, aspartate => homoserine => threonine (M00018)
* Isoleucine biosynthesis, threonine => 2-oxobutanoate => isoleucine (M00570)
* Leucine biosynthesis, 2-oxoisovalerate => 2-oxoisocaproate (M00432)
* Arginine biosynthesis, ornithine => arginine (M00844)
